myb71_corrected (jotech/gapseq): Fatty Acid Degradation
Organism: an organism or community that the file does not name
7 reactions and 23 genes.
The model file names no subsystems; reactions are grouped by the subsystem or pathway that their identifiers have in BiGG, VMH, KEGG or MetaCyc, so a group may be only a fragment of its pathway.

reaction | equation | compartment | EC | gene rule | PMID
(S)-3-Hydroxybutanoyl-CoA:NAD+ oxidoreductase | NAD + (S)-3-Hydroxybutyryl-CoA ⇌ NADH + H+ + Acetoacetyl-CoA | cytosol_0 | 1.1.1.211, 1.1.1.35 | (((fig|6666666.289771.peg.4233) or (fig|6666666.289771.peg.3801) or (fig|6666666.289771.peg.991) or (fig|6666666.289771.peg.4644)) and (fig|6666666.289771.peg.3801)) or ((fig|6666666.289771.peg.4233) or (fig|6666666.289771.peg.3801) or (fig|6666666.289771.peg.991) or (fig|6666666.289771.peg.4644)) | -
Acetyl-CoA:acetyl-CoA C-acetyltransferase | 2 Acetyl-CoA ⇌ CoA + Acetoacetyl-CoA | cytosol_0 | 2.3.1.9 | ((fig|6666666.289771.peg.3800) or (fig|6666666.289771.peg.4645) or (fig|6666666.289771.peg.5140)) or ((fig|6666666.289771.peg.4081) or (fig|6666666.289771.peg.4645) or (fig|6666666.289771.peg.5140) or (fig|6666666.289771.peg.2441) or (fig|6666666.289771.peg.4232) or (fig|6666666.289771.peg.3800)) | -
Glutaryl-CoA:(acceptor) 2,3-oxidoreductase (decarboxylating) | FAD + H+ + Glutaryl-CoA → CO2 + Crotonyl-CoA + FADH2 | cytosol_0 | 1.3.99.7 | fig|6666666.289771.peg.1418 | -
(S)-3-Hydroxybutanoyl-CoA hydro-lyase | (S)-3-Hydroxybutyryl-CoA ⇌ H2O + Crotonyl-CoA | cytosol_0 | 4.2.1.-, 4.2.1.17, 4.2.1.55 | (fig|6666666.289771.peg.990) or (fig|6666666.289771.peg.5149) or (fig|6666666.289771.peg.4233) or (fig|6666666.289771.peg.5156) or (fig|6666666.289771.peg.5148) or (fig|6666666.289771.peg.483) or (fig|6666666.289771.peg.4236) | -
Butanoyl-CoA:oxygen 2-oxidoreductase | FAD + H+ + Butyryl-CoA → Crotonyl-CoA + FADH2 | cytosol_0 | 1.3.3.6, 1.3.8.1, 1.3.99.- | fig|6666666.289771.peg.33 | -
primary_alcohol:NAD+ oxidoreductase | NAD + 1-Alcohol ⇌ NADH + H+ + RCHO | cytosol_0 | 1.1.1.1, 1.1.1.71 | (fig|6666666.289771.peg.3908) or (fig|6666666.289771.peg.224) or (fig|6666666.289771.peg.1125) or (fig|6666666.289771.peg.4808) or (fig|6666666.289771.peg.4214) | -
(S)-3-Hydroxybutanoyl-CoA 3-epimerase | (S)-3-Hydroxybutyryl-CoA ⇌ (R)-3-Hydroxybutanoyl-CoA | cytosol_0 | 5.1.2.3 | ((fig|6666666.289771.peg.4233) or (fig|6666666.289771.peg.3801)) or ((fig|6666666.289771.peg.3801) or (fig|6666666.289771.peg.4233)) | -

Genes: fig|6666666.289771.peg.4233, fig|6666666.289771.peg.3801, fig|6666666.289771.peg.991, fig|6666666.289771.peg.4644, fig|6666666.289771.peg.3800, fig|6666666.289771.peg.4645, fig|6666666.289771.peg.5140, fig|6666666.289771.peg.4081, fig|6666666.289771.peg.2441, fig|6666666.289771.peg.4232, fig|6666666.289771.peg.1418, fig|6666666.289771.peg.33, fig|6666666.289771.peg.3908, fig|6666666.289771.peg.224, fig|6666666.289771.peg.1125, fig|6666666.289771.peg.4808, fig|6666666.289771.peg.4214, fig|6666666.289771.peg.990, fig|6666666.289771.peg.5149, fig|6666666.289771.peg.5156, fig|6666666.289771.peg.5148, fig|6666666.289771.peg.483, fig|6666666.289771.peg.4236